Generated by homology with MetaCyc database (JunGeng/Microbiota-D3): L-ascorbate degradation I (bacterial, anaerobic)
Organism: Streptococcus gallolyticus subsp. gallolyticus DSM 16831
4 reactions and 4 genes.

reaction | equation | compartment | EC | gene rule | PMID
RXN0-5214: L-ascorbate-6-phosphate lactonase | L-ascorbate 6-phosphate + H2O → 3-keto-L-gulonate 6-phosphate | system | - | ulaG [WP_009855108.1] | -
RXN0-705: 3-keto-L-gulonate-6-phosphate decarboxylase | 3-keto-L-gulonate 6-phosphate + H+ → CO2 + L-xylulose 5-phosphate | system | 4.1.1.85 | WP_039694745.1 | -
LXULRU5P-RXN: L-ribulose-5-phosphate 3-epimerase | L-xylulose 5-phosphate → L-ribulose 5-phosphate | system | 5.1.3.22 | WP_061458141.1 | -
RIBULPEPIM-RXN: L-ribulose-5-phosphate 4-epimerase | L-ribulose 5-phosphate ⇌ D-xylulose 5-phosphate | system | 5.1.3.4 | WP_039694739.1 | -